Selenoamino acid metabolism in Salmonella enterica subsp enterica serovar Enteritidis str 648901 39 2
Subsystem of AGORA2 Salmonella enterica subsp enterica serovar Enteritidis str 648901 39 2, a genome-scale metabolic model of Salmonella enterica subsp enterica serovar Enteritidis str 648901 39 2, version 2.01. It holds 4 reactions and 5 genes.

reaction | equation | compartment | EC | gene rule | PMID
HMR_7137: Cystathionine Gamma-Lyase | H2O + selenomethionine <-> 2-Oxobutanoate + Methaneselenol + Ammonium | cytosol | 4.4.1.1 | SEEE1616_RS40435 | -
SEAHCYSHYD: Se-Adenosylselenohomocysteine Hydrolase | H2O + Se-Adenosylselenohomocysteine -> Adenosine + Selenohomocysteine | cytosol | 3.3.1.1 | WP_001007166.1 | -
SELNPS: Selenophosphate Synthase | ATP + H2O + Selenide -> AMP + phosphate + Selenophosphate | cytosol | 2.7.9.3 | SEEE1616_RS34390 or WP_000434523.1 | -
SELCYSS: selenocysteine synthase | Selenophosphate + L-Seryl-tRNA(Sec) -> H+ + phosphate + L-Selenocysteinyl-tRNA(Sec) | cytosol | 2.9.1.1 | WP_000933988.1 | -